One subsystem of Gut microbiome atlas model msp_0090, a genome-scale metabolic model of Alistipes putredinis (metagenomic species pangenome msp_0090): 14 reactions.
The model file names no subsystems; reactions are grouped by the subsystem or pathway that their identifiers have in BiGG, VMH, KEGG or MetaCyc, so a group may be only a fragment of its pathway.

1. 2-Dehydro-3-deoxy-D-octonate-8-phosphate, EC 2.5.1.55, 4.1.2.16
   H2O + Phosphoenolpyruvate + D-Arabinose5-phosphate -> Phosphate + H+ + 3-Deoxy-D-manno-octulosonate8-phosphate  (cytosol)

2. 3-Deoxy-D-manno-octulosonate-8-phosphate 8-phosphohydrolase, EC 3.1.3.45
   H2O + 3-Deoxy-D-manno-octulosonate8-phosphate -> Phosphate + H+ + KDO  (cytosol)

3. CTP:3-deoxy-D-manno-octulosonate cytidylyltransferase, EC 2.7.7.38
   CTP + KDO -> PPi + CMP-KDO  (cytosol)

4. 3-deoxy-D-manno-octulosonic acid transferase, EC 2.-.-.-
   CMP-KDO + Lipid IV(A) <-> CMP + KDO-lipid IV(A)  (cytosol)

5. 3-deoxy-D-manno-octulosonic acid transferase, EC 2.-.-.-
   CMP-KDO + KDO-lipid IV(A) <-> CMP + kdo2-lipid iva  (cytosol)

6. Endotoxin Synthesis (lauroyl transferase), EC 2.3.1.-
   kdo2-lipid iva + Dodecanoyl-ACP -> Lauroyl-KDO2-lipid IV(A) + ACP  (cytosol)

7. D-glycero-D-manno-hepose 1-phosphate adenyltransferase, EC 2.7.-.-, 2.7.7.-
   ATP + D-Glycero-D-manno-heptose1-phosphate <-> PPi + ADP-D-glycero-D-manno-heptose  (cytosol)

8. D-glycero-D-manno-heptose 7-phosphate kinase, EC 2.7.-.-, 2.7.1.-
   ATP + D-Glycero-D-manno-heptose7-phosphate -> ADP + D-Glycero-D-manno-heptose1-7-bisphosphate  (cytosol)

9. (R)-3-Hydroxytetradecanoly-[acyl-carrier-protein]:UDP-N-acetyl-, EC 2.3.1.129
   UDP-N-acetylglucosamine + HMA -> UDP-3-O-(beta-hydroxymyristoyl)-N-acetylglucosamine + ACP  (cytosol)

10. UDP-3-O-acetylglucosamine deacetylase, EC 3.5.1.-
   H2O + UDP-3-O-(beta-hydroxymyristoyl)-N-acetylglucosamine -> Acetate + UDP-3-O-(beta-hydroxymyristoyl)-D-glucosamine  (cytosol)

11. UDP-3-O-(3-hydroxymyristoyl)glucosamine acyltransferase, EC 2.3.1.-
   UDP-3-O-(beta-hydroxymyristoyl)-D-glucosamine + HMA -> H+ + UDP-2,3-bis(3-hydroxytetradecanoyl)glucosamine + ACP  (cytosol)

12. UDP-2,3-bis(3-hydroxytetradecanoyl)glucosamine diphosphatase, EC 3.6.1.-
   H2O + UDP-2,3-bis(3-hydroxytetradecanoyl)glucosamine -> UMP + Lipid X  (cytosol)

13. UDP-2,3-bis(3-hydroxytetradecanoyl)-beta-D-glucosamine:2,3-bis-(3-, EC 2.4.1.182
   UDP-2,3-bis(3-hydroxytetradecanoyl)glucosamine + Lipid X <-> UDP + Lipid A disaccharide  (cytosol)

14. ATP:2,3,2',3'-tetrakis(3-hydroxytetradecanoyl)-D-glucosaminyl-beta-, EC 2.7.1.130
   ATP + Lipid A disaccharide -> ADP + Lipid IV(A)  (cytosol)

Subsystem: Lipopolysaccharide biosynthesis